bin15.mdl (vicru93/Community-scale-metabolic-modelling-in-AD): Terpenoid backbone biosynthesis
Organism: an organism or community that the file does not name
11 reactions and 10 genes.
The model file names no subsystems; reactions are grouped by the subsystem or pathway that their identifiers have in BiGG, VMH, KEGG or MetaCyc, so a group may be only a fragment of its pathway.

1. 1-Deoxy-D-xylulose-5-phosphate isomeroreductase (rxn03958_c0), EC 1.1.1.267
   NADP + 2-C-methyl-D-erythritol4-phosphate <=> NADPH + H+ + 1-deoxy-D-xylulose5-phosphate  (cytosol)
   Genes: bin15.fa_assembly.RAST.CDS.1257_mRNA and bin15.fa_assembly.RAST.CDS.1257
   Rhea 13720; KEGG R05688; MetaNetX MNXR97830

2. ATP:4-(Cytidine 5'-diphospho)-2-C-methyl-D-erythritol 2-phosphotransferase (rxn03908_c0), EC 2.7.1.148
   ATP + 4--cytidine5-diphospho-2-C-methyl-D-erythritol => ADP + H+ + 2-phospho-4--cytidine5-diphospho-2-C-methyl-D-erythritol  (cytosol)
   Genes: bin15.fa_assembly.RAST.CDS.2164_mRNA and bin15.fa_assembly.RAST.CDS.2164
   Rhea 18438, 18440; KEGG R05634; MetaNetX MNXR96558

3. 2-Phospho-4-(cytidine 5'-diphospho)-2-C-methyl-D-erythritol CMP-lyase (cyclizing) (rxn03910_c0), EC 4.6.1.12
   2-phospho-4--cytidine5-diphospho-2-C-methyl-D-erythritol <=> CMP + 2-C-methyl-D-erythritol2-4-cyclodiphosphate  (cytosol)
   Genes: bin15.fa_assembly.RAST.CDS.1639_mRNA and bin15.fa_assembly.RAST.CDS.1639
   Rhea 23865, 23867; KEGG R05637; MetaNetX MNXR101424

4. (R)-Mevalonate:NADP+ oxidoreductase (CoA acylating) (rxn01501_c0), EC 1.1.1.34
   HMG-CoA + 2 NADPH + 2 H+ => Mevalonic acid + 2 NADP + CoA  (cytosol)
   Rhea 15992; KEGG R02082; MetaNetX MNXR141048, MNXR107304

5. ATP:(R)-mevalonate 5-phosphotransferase (rxn01607_c0), EC 2.7.1.36
   ATP + Mevalonic acid => 5-phosphomevalonate + ADP + H+  (cytosol)
   Rhea 17068; KEGG R02245; MetaNetX MNXR101495, MNXR141925

6. ATP:(R)-5-phosphomevalonate phosphotransferase (rxn02322_c0), EC 2.7.4.2
   ATP + H+ + 5-phosphomevalonate => ADP + 5-diphosphomevalonate  (cytosol)
   Rhea 16344; KEGG R03245; MetaNetX MNXR103043

7. ATP:(R)-5-diphosphomevalonate carboxy-lyase (adding ATP; isopentenyl-diphosphate-forming) (rxn00829_c0), EC 4.1.1.33
   5-diphosphomevalonate + ATP => ADP + Phosphate + CO2 + Isopentenyldiphosphate  (cytosol)
   Rhea 23735, 23733; KEGG R01121; MetaNetX MNXR97776

8. Geranyl-diphosphate:isopentenyl-diphosphate geranyltrans-transferase (rxn01466_c0), EC 2.5.1.10
   Isopentenyldiphosphate + Geranyldiphosphate => PPi + H+ + Farnesyldiphosphate  (cytosol)
   Genes: bin15.fa_assembly.RAST.CDS.1110_mRNA and bin15.fa_assembly.RAST.CDS.1110
   Rhea 19364; KEGG R02003; MetaNetX MNXR99634

9. (2E,6E)-farnesyl-diphosphate:isopentenyl-diphosphate farnesyltranstransferase (adding 4 isopentenyl units) (rxn16108_c0), EC 2.5.1.30
   4 Isopentenyldiphosphate + Farnesyldiphosphate => 4 PPi + 4 H+ + all-trans-Heptaprenyl diphosphate  (cytosol)
   Genes: bin15.fa_assembly.RAST.CDS.651_mRNA and bin15.fa_assembly.RAST.CDS.651
   Rhea 20837, 27797; KEGG R09247; MetaNetX MNXR112684

10. Isopentenyl-diphosphate delta3-delta2-isomerase (rxn00830_c0), EC 5.3.3.2
   Isopentenyldiphosphate => DMAPP  (cytosol)
   Rhea 23287; KEGG R01123; MetaNetX MNXR100796

11. Dimethylallyl-diphosphate:isopentenyl-diphosphate (rxn01213_c0), EC 2.5.1.1
   Isopentenyldiphosphate + DMAPP => PPi + H+ + Geranyldiphosphate  (cytosol)
   Rhea 22411; KEGG R01658; MetaNetX MNXR97512

Genes: bin15.fa_assembly.RAST.CDS.1257_mRNA, bin15.fa_assembly.RAST.CDS.1257, bin15.fa_assembly.RAST.CDS.1639_mRNA, bin15.fa_assembly.RAST.CDS.1639, bin15.fa_assembly.RAST.CDS.2164_mRNA, bin15.fa_assembly.RAST.CDS.2164, bin15.fa_assembly.RAST.CDS.1110_mRNA, bin15.fa_assembly.RAST.CDS.1110, bin15.fa_assembly.RAST.CDS.651_mRNA, bin15.fa_assembly.RAST.CDS.651